Transport, periplasmatic in Escherichia coli TW10509 (part 5 of 6)
Subsystem of AGORA2 Escherichia coli TW10509, a genome-scale metabolic model of Escherichia coli TW10509, version 2.01. It holds 1148 reactions.

766. Mn2+ diffusion extracellular to periplasm (MN2tex)
   Mn2+ [extracellular space] <-> Mn2+ [periplasm]

767. manganese transport in via proton symport, periplasmatic (MNt2pp)
   H+ [periplasm] + Mn2+ [periplasm] -> H+ [cytosol] + Mn2+ [cytosol]

768. D-Mannitol diffusion extracellular to periplasm (MNLtex)
   D-Mannitol [extracellular space] <-> D-Mannitol [periplasm]

769. mannitol transport via PEP:Pyr PTS, periplasmatic (MNLptspp)
   D-Mannitol [periplasm] + Phosphoenolpyruvate [cytosol] -> D-Mannitol 1-phosphate [cytosol] + Pyruvate [cytosol]

770. 3-(n-Morpholino)Propanesulfonic Acid diffusion extracellular to periplasm (MOPStex)
   3-(n-Morpholino)Propanesulfonic Acid [extracellular space] <-> 3-(n-Morpholino)Propanesulfonic Acid [periplasm]

771. MOPS transport via ABC system, periplasmatic (MOPSabcpp)
   ATP [cytosol] + H2O [cytosol] + 3-(n-Morpholino)Propanesulfonic Acid [periplasm] -> ADP [cytosol] + H+ [cytosol] + 3-(n-Morpholino)Propanesulfonic Acid [cytosol] + phosphate [cytosol]

772. Menaquinone 7 secretion, periplasmatic (MQN7tepp)
   Menaquinone 7 [cytosol] -> Menaquinone 7 [periplasm]

773. Menaquinone 7 diffusion extracellular to periplasm (MQN7tex)
   Menaquinone 7 [extracellular space] <-> Menaquinone 7 [periplasm]

774. Morphine 3-Glucuronide diffusion extracellular to periplasm (MRPHN_3GLCtex)
   Morphine 3-Glucuronide [extracellular space] <-> Morphine 3-Glucuronide [periplasm]

775. Glucuronate transport in via proton symport Morphine 3-Glucuronide, periplasmatic (MRPHN_3GLCt2pp)
   H+ [periplasm] + Morphine 3-Glucuronide [periplasm] -> H+ [cytosol] + Morphine 3-Glucuronide [cytosol]

776. Morphine 6-Glucuronide diffusion extracellular to periplasm (MRPHN_6GLCtex)
   Morphine 6-Glucuronide [extracellular space] <-> Morphine 6-Glucuronide [periplasm]

777. Glucuronate transport in via proton symport Morphine 6-Glucuronide, periplasmatic (MRPHN_6GLCt2pp)
   H+ [periplasm] + Morphine 6-Glucuronide [periplasm] -> H+ [cytosol] + Morphine 6-Glucuronide [cytosol]

778. beta-glucuronidase reaction product export Morphine, periplasmatic (MRPHNtepp)
   Morphine [cytosol] -> Morphine [periplasm]

779. Morphine diffusion extracellular to periplasm (MRPHNtex)
   Morphine [extracellular space] <-> Morphine [periplasm]

780. methanesulfonate diffusion extracellular to periplasm (MSO3tex)
   methanesulfonate [extracellular space] <-> methanesulfonate [periplasm]

781. methanesulfonate transport via ABC system (periplasm), periplasmatic (MSO3abcpp)
   ATP [cytosol] + H2O [cytosol] + methanesulfonate [periplasm] -> ADP [cytosol] + H+ [cytosol] + methanesulfonate [cytosol] + phosphate [cytosol]

782. Transport of Thf, Extracellular , periplasmatic (MTHFTepp)
   5-Methyltetrahydrofolate [cytosol] -> 5-Methyltetrahydrofolate [periplasm]

783. Metronidazole Beta-D-Glucuronide diffusion extracellular to periplasm (MTZ_GLCtex)
   Metronidazole Beta-D-Glucuronide [extracellular space] <-> Metronidazole Beta-D-Glucuronide [periplasm]

784. Glucuronate transport in via proton symport Metronidazole Beta-D-Glucuronide, periplasmatic (MTZ_GLCt2pp)
   H+ [periplasm] + Metronidazole Beta-D-Glucuronide [periplasm] -> H+ [cytosol] + Metronidazole Beta-D-Glucuronide [cytosol]

785. beta-glucuronidase reaction product export Metronidazole, periplasmatic (MTZtepp)
   Metronidazole [cytosol] -> Metronidazole [periplasm]

786. Metronidazole diffusion extracellular to periplasm (MTZtex)
   Metronidazole [extracellular space] <-> Metronidazole [periplasm]

787. Sodium diffusion extracellular to periplasm (NA1tex)
   Sodium [extracellular space] <-> Sodium [periplasm]

788. Nicotinic acid transport by proton symport reversible, periplasmatic (NACt2rpp)
   H+ [cytosol] + Nicotinate [cytosol] <-> H+ [periplasm] + Nicotinate [periplasm]

789. Nicotinate diffusion extracellular to periplasm (NACtex)
   Nicotinate [extracellular space] <-> Nicotinate [periplasm]

790. Sodium Proton Antiporter (H:Na Is 1:1), periplasmatic (NAt3_1pp)
   H+ [periplasm] + Sodium [cytosol] <-> H+ [cytosol] + Sodium [periplasm]

791. Nicotinamide transport by proton symport reversible, periplasmatic (NCAMt2rpp)
   H+ [cytosol] + Nicotinamide [cytosol] <-> H+ [periplasm] + Nicotinamide [periplasm]

792. Nicotinamide diffusion extracellular to periplasm (NCAMtex)
   Nicotinamide [extracellular space] <-> Nicotinamide [periplasm]

793. Nitrosochloramphenicol diffusion extracellular to periplasm (NCHLPHNCLtex)
   Nitrosochloramphenicol [extracellular space] <-> Nitrosochloramphenicol [periplasm]

794. Transport of Ammonium ion, periplasmatic (NH4tbpp)
   Ammonium [periplasm] <-> Ammonium [cytosol]

795. Ammonium diffusion extracellular to periplasm (NH4tex)
   Ammonium [extracellular space] <-> Ammonium [periplasm]

796. NMN diffusion extracellular to periplasm (NMNtex)
   NMN [extracellular space] <-> NMN [periplasm]

797. NMN permease, periplasmatic (NMNPpp)
   NMN [periplasm] -> NMN [cytosol]

798. Nitrite diffusion extracellular to periplasm (NO2tex)
   Nitrite [extracellular space] <-> Nitrite [periplasm]

799. nitrite transport in via proton symport, irreversible, periplasmatic (NO2t2pp)
   H+ [periplasm] + Nitrite [periplasm] -> H+ [cytosol] + Nitrite [cytosol]

800. nitrate transport in via nitrite antiport, periplasmatic (NO3t7pp)
   Nitrite [cytosol] + Nitrate [periplasm] -> Nitrite [periplasm] + Nitrate [cytosol]

801. Nitrate diffusion extracellular to periplasm (NO3tex)
   Nitrate [extracellular space] <-> Nitrate [periplasm]

802. nitrate transport via ABC system, periplasmatic (NO3abcpp), EC 3.6.3.26
   ATP [cytosol] + H2O [cytosol] + Nitrate [periplasm] -> ADP [cytosol] + H+ [cytosol] + Nitrate [cytosol] + phosphate [cytosol]

803. Nisoldipine (M5) Glucuronide diffusion extracellular to periplasm (NSLDP_M5_GLCtex)
   Nisoldipine (M5) Glucuronide [extracellular space] <-> Nisoldipine (M5) Glucuronide [periplasm]

804. Glucuronate transport in via proton symport Nisoldipine (M5) Glucuronide, periplasmatic (NSLDP_M5_GLCt2pp)
   H+ [periplasm] + Nisoldipine (M5) Glucuronide [periplasm] -> H+ [cytosol] + Nisoldipine (M5) Glucuronide [cytosol]

805. beta-glucuronidase reaction product export Nisoldipine (M5), periplasmatic (NSLDP_M5tepp)
   Nisoldipine (M5) [cytosol] -> Nisoldipine (M5) [periplasm]

806. Nisoldipine (M5) diffusion extracellular to periplasm (NSLDP_M5tex)
   Nisoldipine (M5) [extracellular space] <-> Nisoldipine (M5) [periplasm]

807. Norverapamil Glucuronide diffusion extracellular to periplasm (NVERP_GLCtex)
   Norverapamil Glucuronide [extracellular space] <-> Norverapamil Glucuronide [periplasm]

808. Glucuronate transport in via proton symport Norverapamil Glucuronide, periplasmatic (NVERP_GLCt2pp)
   H+ [periplasm] + Norverapamil Glucuronide [periplasm] -> H+ [cytosol] + Norverapamil Glucuronide [cytosol]

809. Norverapamil diffusion extracellular to periplasm (NVERPtex)
   Norverapamil [extracellular space] <-> Norverapamil [periplasm]

810. Nitrazepam, Benzalin, Neozepam diffusion extracellular to periplasm (NZPtex)
   Nitrazepam, Benzalin, Neozepam [extracellular space] <-> Nitrazepam, Benzalin, Neozepam [periplasm]

811. N-Hydroxylated Phenacetin Glucuronide diffusion extracellular to periplasm (N_OH_PHTN_GLCtex)
   N-Hydroxylated Phenacetin Glucuronide [extracellular space] <-> N-Hydroxylated Phenacetin Glucuronide [periplasm]

812. Glucuronate transport in via proton symport N-Hydroxylated Phenacetin Glucuronide, periplasmatic (N_OH_PHTN_GLCt2pp)
   N-Hydroxylated Phenacetin Glucuronide [periplasm] + H+ [periplasm] -> N-Hydroxylated Phenacetin Glucuronide [cytosol] + H+ [cytosol]

813. beta-glucuronidase reaction product export N-Hydroxylated Phenacetin, periplasmatic (N_OH_PHTNtepp)
   N-Hydroxylated Phenacetin [cytosol] -> N-Hydroxylated Phenacetin [periplasm]

814. N-Hydroxylated Phenacetin diffusion extracellular to periplasm (N_OH_PHTNtex)
   N-Hydroxylated Phenacetin [extracellular space] <-> N-Hydroxylated Phenacetin [periplasm]

815. O2 transport in via diffusion, periplasmatic (O2t5ipp)
   O2 [periplasm] -> O2 [cytosol]

816. O2 diffusion extracellular to periplasm (O2tex)
   O2 [extracellular space] <-> O2 [periplasm]

817. octadecanoate (n-C18:0) diffusion extracellular to periplasm (OCDCAtex)
   octadecanoate (n-C18:0) [extracellular space] <-> octadecanoate (n-C18:0) [periplasm]

818. Octadecanoate transport via proton symport, periplasmatic (OCDCAt2pp)
   H+ [periplasm] + octadecanoate (n-C18:0) [periplasm] -> H+ [cytosol] + octadecanoate (n-C18:0) [cytosol]

819. O-Desmethylepigalantamine Glucuronide diffusion extracellular to periplasm (ODSM_EGLTMN_GLCtex)
   O-Desmethylepigalantamine Glucuronide [extracellular space] <-> O-Desmethylepigalantamine Glucuronide [periplasm]

820. Glucuronate transport in via proton symport O-Desmethylepigalantamine Glucuronide, periplasmatic (ODSM_EGLTMN_GLCt2pp)
   H+ [periplasm] + O-Desmethylepigalantamine Glucuronide [periplasm] -> H+ [cytosol] + O-Desmethylepigalantamine Glucuronide [cytosol]

821. beta-glucuronidase reaction product export O-Desmethylepigalantamine, periplasmatic (ODSM_EGLTMNtepp)
   O-Desmethylepigalantamine [cytosol] -> O-Desmethylepigalantamine [periplasm]

822. O-Desmethylepigalantamine diffusion extracellular to periplasm (ODSM_EGLTMNtex)
   O-Desmethylepigalantamine [extracellular space] <-> O-Desmethylepigalantamine [periplasm]

823. O-Desmethylgalantamine Glucuronide diffusion extracellular to periplasm (ODSM_GLTMN_GLCtex)
   O-Desmethylgalantamine Glucuronide [extracellular space] <-> O-Desmethylgalantamine Glucuronide [periplasm]

824. Glucuronate transport in via proton symport O-Desmethylgalantamine Glucuronide, periplasmatic (ODSM_GLTMN_GLCt2pp)
   H+ [periplasm] + O-Desmethylgalantamine Glucuronide [periplasm] -> H+ [cytosol] + O-Desmethylgalantamine Glucuronide [cytosol]

825. beta-glucuronidase reaction product export O-Desmethylgalantamine, periplasmatic (ODSM_GLTMNtepp)
   O-Desmethylgalantamine [cytosol] -> O-Desmethylgalantamine [periplasm]

826. O-Desmethylgalantamine diffusion extracellular to periplasm (ODSM_GLTMNtex)
   O-Desmethylgalantamine [extracellular space] <-> O-Desmethylgalantamine [periplasm]

827. Etravarine Monohydroxylated Glucuronide (M7) diffusion extracellular to periplasm (OH_ETR_GLCtex)
   Etravarine Monohydroxylated Glucuronide (M7) [extracellular space] <-> Etravarine Monohydroxylated Glucuronide (M7) [periplasm]

828. Glucuronate transport in via proton symport Etravarine Monohydroxylated Glucuronide (M7), periplasmatic (OH_ETR_GLCt2pp)
   H+ [periplasm] + Etravarine Monohydroxylated Glucuronide (M7) [periplasm] -> H+ [cytosol] + Etravarine Monohydroxylated Glucuronide (M7) [cytosol]

829. beta-glucuronidase reaction product export Etravarine Monohydroxylated (M1  M2  M3), periplasmatic (OH_ETRtepp)
   Etravarine Monohydroxylated (M1, M2, M3) [cytosol] -> Etravarine Monohydroxylated (M1, M2, M3) [periplasm]

830. Etravarine Monohydroxylated (M1, M2, M3) diffusion extracellular to periplasm (OH_ETRtex)
   Etravarine Monohydroxylated (M1, M2, M3) [extracellular space] <-> Etravarine Monohydroxylated (M1, M2, M3) [periplasm]

831. Phenobarbital O-Glucuronide diffusion extracellular to periplasm (OH_PBL_GLCtex)
   Phenobarbital O-Glucuronide [extracellular space] <-> Phenobarbital O-Glucuronide [periplasm]

832. Glucuronate transport in via proton symport Phenobarbital O-Glucuronide, periplasmatic (OH_PBL_GLCt2pp)
   H+ [periplasm] + Phenobarbital O-Glucuronide [periplasm] -> H+ [cytosol] + Phenobarbital O-Glucuronide [cytosol]

833. beta-glucuronidase reaction product export P-Hydroxyphenobarbital, periplasmatic (OH_PBLtepp)
   P-Hydroxyphenobarbital [cytosol] -> P-Hydroxyphenobarbital [periplasm]

834. P-Hydroxyphenobarbital diffusion extracellular to periplasm (OH_PBLtex)
   P-Hydroxyphenobarbital [extracellular space] <-> P-Hydroxyphenobarbital [periplasm]

835. phenylacetate diffusion extracellular to periplasm (PACtex)
   phenylacetate [extracellular space] <-> phenylacetate [periplasm]

836. phenylacetate transport in via proton symporter, periplasmatic (PACt2rpp)
   H+ [periplasm] + phenylacetate [periplasm] <-> H+ [cytosol] + phenylacetate [cytosol]

837. Lead diffusion extracellular to periplasm (PBtex)
   Lead [extracellular space] <-> Lead [periplasm]

838. Lead (Pb+2) ABC transporter, periplasmatic (PBtpp)
   ATP [cytosol] + H2O [cytosol] + Lead [cytosol] -> ADP [cytosol] + H+ [cytosol] + Lead [periplasm] + phosphate [cytosol]

839. p-Cresol diffusion extracellular to periplasm (PCRESOLtex)
   p-Cresol [extracellular space] <-> p-Cresol [periplasm]

840. p-cresol transport via proton symport, periplasmatic (PCRESOLt2rpp)
   H+ [periplasm] + p-Cresol [periplasm] <-> H+ [cytosol] + p-Cresol [cytosol]

841. Protoheme diffusion extracellular to periplasm (PHEMEtex)
   Protoheme [extracellular space] <-> Protoheme [periplasm]

842. Heme transport via ABC system, periplasmatic (HEMEtipp)
   ATP [cytosol] + H2O [cytosol] + Protoheme [periplasm] -> ADP [cytosol] + H+ [cytosol] + Protoheme [cytosol] + phosphate [cytosol]

843. L-phenylalanine diffusion extracellular to periplasm (PHE_Ltex)
   L-phenylalanine [extracellular space] <-> L-phenylalanine [periplasm]

844. L-phenylalanine transport via proton symport, periplasmatic (PHEt2pp)
   H+ [periplasm] + L-phenylalanine [periplasm] -> H+ [cytosol] + L-phenylalanine [cytosol]

845. Transport of L-Phenylalanine  via Diffusion, periplasmatic (PHEtecpp)
   L-phenylalanine [periplasm] <-> L-phenylalanine [cytosol]

846. 3-(3-Hydroxyphenyl)Propionate Glucuronide diffusion extracellular to periplasm (PHPPA_GLCtex)
   3-(3-Hydroxyphenyl)Propionate Glucuronide [extracellular space] <-> 3-(3-Hydroxyphenyl)Propionate Glucuronide [periplasm]

847. Glucuronate transport in via proton symport 3-(3-Hydroxyphenyl)Propionate Glucuronide, periplasmatic (PHPPA_GLCt2pp)
   H+ [periplasm] + 3-(3-Hydroxyphenyl)Propionate Glucuronide [periplasm] -> H+ [cytosol] + 3-(3-Hydroxyphenyl)Propionate Glucuronide [cytosol]

848. beta-glucuronidase reaction product export 3-(3-hydroxyphenyl)propionate, periplasmatic (PHPPAtepp)
   p-hydroxyphenylpropionic acid [cytosol] -> p-hydroxyphenylpropionic acid [periplasm]

849. p-hydroxyphenylpropionic acid diffusion extracellular to periplasm (PHPPAtex)
   p-hydroxyphenylpropionic acid [extracellular space] <-> p-hydroxyphenylpropionic acid [periplasm]

850. Phenacetin Glucuronide diffusion extracellular to periplasm (PHTN_GLCtex)
   Phenacetin Glucuronide [extracellular space] <-> Phenacetin Glucuronide [periplasm]

851. Glucuronate transport in via proton symport Phenacetin Glucuronide, periplasmatic (PHTN_GLCt2pp)
   H+ [periplasm] + Phenacetin Glucuronide [periplasm] -> H+ [cytosol] + Phenacetin Glucuronide [cytosol]

852. Pimelate diffusion extracellular to periplasm (PIMEtex)
   Pimelate [extracellular space] <-> Pimelate [periplasm]

853. pimelate transport via diffusion, reversible, periplasmatic (PIMEtrpp)
   Pimelate [periplasm] <-> Pimelate [cytosol]

854. phosphate transport via ABC system, periplasmatic (PIabcpp)
   ATP [cytosol] + H2O [cytosol] + phosphate [periplasm] -> ADP [cytosol] + H+ [cytosol] + 2 phosphate [cytosol]

855. PIt6b irreversible, periplasmatic (PIt6bipp)
   H+ [periplasm] + phosphate [periplasm] -> H+ [cytosol] + phosphate [cytosol]

856. PIt7ir, periplasmatic (PIt7irpp)
   3 Sodium [periplasm] + phosphate [periplasm] -> 3 Sodium [cytosol] + phosphate [cytosol]

857. hydrogenphosphate diffusion extracellular to periplasm (PItex)
   phosphate [extracellular space] <-> phosphate [periplasm]

858. (R)-Pantothenate diffusion extracellular to periplasm (PNTO_Rtex)
   (R)-Pantothenate [extracellular space] <-> (R)-Pantothenate [periplasm]

859. Pantothenate sodium symporter, periplasmatic (PNTOt4pp)
   Sodium [periplasm] + (R)-Pantothenate [periplasm] -> Sodium [cytosol] + (R)-Pantothenate [cytosol]

860. Propionate transport via proton symport reversible, periplasmatic (PPAt2rpp)
   H+ [cytosol] + Propionate [cytosol] <-> H+ [periplasm] + Propionate [periplasm]

861. propionate diffusion extracellular to periplasm (PPAtex)
   Propionate [extracellular space] <-> Propionate [periplasm]

862. Diphosphate export via proton symport, periplasmatic (PPIt2epp)
   H+ [cytosol] + Diphosphate [cytosol] -> H+ [periplasm] + Diphosphate [periplasm]

863. Diphosphate diffusion extracellular to periplasm (PPItex)
   Diphosphate [extracellular space] <-> Diphosphate [periplasm]

864. Phenylpropanoate diffusion extracellular to periplasm (PPPNtex)
   Phenylpropanoate [extracellular space] <-> Phenylpropanoate [periplasm]

865. 3-phenylpropionate transport via proton symport, reversible, periplasmatic (PPPNt2rpp)
   H+ [periplasm] + Phenylpropanoate [periplasm] <-> H+ [cytosol] + Phenylpropanoate [cytosol]

866. Probenecid Acyl Beta-D-Glucuronide diffusion extracellular to periplasm (PROB_GLCtex)
   Probenecid Acyl Beta-D-Glucuronide [extracellular space] <-> Probenecid Acyl Beta-D-Glucuronide [periplasm]

867. Glucuronate transport in via proton symport Probenecid Acyl Beta-D-Glucuronide, periplasmatic (PROB_GLCt2pp)
   H+ [periplasm] + Probenecid Acyl Beta-D-Glucuronide [periplasm] -> H+ [cytosol] + Probenecid Acyl Beta-D-Glucuronide [cytosol]

868. beta-glucuronidase reaction product export Probenecid, periplasmatic (PROBtepp)
   Probenecid [cytosol] -> Probenecid [periplasm]

869. Probenecid diffusion extracellular to periplasm (PROBtex)
   Probenecid [extracellular space] <-> Probenecid [periplasm]

870. Prontosil Glucuronide diffusion extracellular to periplasm (PRONT_GLCtex)
   Prontosil Glucuronide [extracellular space] <-> Prontosil Glucuronide [periplasm]

871. Glucuronate transport in via proton symport Prontosil Glucuronide, periplasmatic (PRONT_GLCt2pp)
   H+ [periplasm] + Prontosil Glucuronide [periplasm] -> H+ [cytosol] + Prontosil Glucuronide [cytosol]

872. beta-glucuronidase reaction product export Prontosil, periplasmatic (PRONTtepp)
   Prontosil [cytosol] -> Prontosil [periplasm]

873. Prontosil diffusion extracellular to periplasm (PRONTtex)
   Prontosil [extracellular space] <-> Prontosil [periplasm]

874. Propranolol Glucuronide diffusion extracellular to periplasm (PROPL_GLCtex)
   Propranolol Glucuronide [extracellular space] <-> Propranolol Glucuronide [periplasm]

875. Glucuronate transport in via proton symport Propranolol Glucuronide, periplasmatic (PROPL_GLCt2pp)
   H+ [periplasm] + Propranolol Glucuronide [periplasm] -> H+ [cytosol] + Propranolol Glucuronide [cytosol]

876. beta-glucuronidase reaction product export Propranolol, periplasmatic (PROPLtepp)
   Propranolol [cytosol] -> Propranolol [periplasm]

877. Propranolol diffusion extracellular to periplasm (PROPLtex)
   Propranolol [extracellular space] <-> Propranolol [periplasm]

878. L-proline diffusion extracellular to periplasm (PRO_Ltex)
   L-proline [extracellular space] <-> L-proline [periplasm]

879. Transport of Proline via Pat4, periplasmatic (PROPAT4tepp)
   L-proline [periplasm] <-> L-proline [cytosol]

880. L-proline transport via ABC system, periplasmatic (PROabcpp)
   ATP [cytosol] + H2O [cytosol] + L-proline [periplasm] -> ADP [cytosol] + H+ [cytosol] + phosphate [cytosol] + L-proline [cytosol]

881. L proline transport in via proton symport, periplasmatic (PROt2pp)
   H+ [periplasm] + L-proline [periplasm] -> H+ [cytosol] + L-proline [cytosol]

882. Na+/Proline-L Symporter, periplasmatic (PROt4pp)
   Sodium [periplasm] + L-proline [periplasm] -> Sodium [cytosol] + L-proline [cytosol]

883. Paroxetine Mii Glucuronide diffusion extracellular to periplasm (PRX_MII_GLCtex)
   Paroxetine Mii Glucuronide [extracellular space] <-> Paroxetine Mii Glucuronide [periplasm]

884. Glucuronate transport in via proton symport Paroxetine Mii Glucuronide, periplasmatic (PRX_MII_GLCt2pp)
   H+ [periplasm] + Paroxetine Mii Glucuronide [periplasm] -> H+ [cytosol] + Paroxetine Mii Glucuronide [cytosol]

885. beta-glucuronidase reaction product export Paroxetine Mii, periplasmatic (PRX_MIItepp)
   Paroxetine Mii [cytosol] -> Paroxetine Mii [periplasm]

886. Paroxetine Mii diffusion extracellular to periplasm (PRX_MIItex)
   Paroxetine Mii [extracellular space] <-> Paroxetine Mii [periplasm]

887. Paroxetine Mi Glucuronide diffusion extracellular to periplasm (PRX_MI_GLCtex)
   Paroxetine Mi Glucuronide [extracellular space] <-> Paroxetine Mi Glucuronide [periplasm]

888. Glucuronate transport in via proton symport Paroxetine Mi Glucuronide, periplasmatic (PRX_MI_GLCt2pp)
   H+ [periplasm] + Paroxetine Mi Glucuronide [periplasm] -> H+ [cytosol] + Paroxetine Mi Glucuronide [cytosol]

889. beta-glucuronidase reaction product export Paroxetine Mi, periplasmatic (PRX_MItepp)
   Paroxetine Mi [cytosol] -> Paroxetine Mi [periplasm]

890. Paroxetine Mi diffusion extracellular to periplasm (PRX_MItex)
   Paroxetine Mi [extracellular space] <-> Paroxetine Mi [periplasm]

891. pitavastatin-glucuronide diffusion extracellular to periplasm (PTVSTGLUCtex)
   pitavastatin-glucuronide [extracellular space] <-> pitavastatin-glucuronide [periplasm]

892. Glucuronate transport in via proton symport pitavastatin-glucuronide, periplasmatic (PTVSTGLUCt2pp)
   H+ [periplasm] + pitavastatin-glucuronide [periplasm] -> H+ [cytosol] + pitavastatin-glucuronide [cytosol]

893. beta-glucuronidase reaction product export pitavastatin, periplasmatic (PTVSTtepp)
   pitavastatin [cytosol] -> pitavastatin [periplasm]

894. pitavastatin diffusion extracellular to periplasm (PTVSTtex)
   pitavastatin [extracellular space] <-> pitavastatin [periplasm]

895. pravastatin glucuronide diffusion extracellular to periplasm (PVSGLUCtex)
   pravastatin glucuronide [extracellular space] <-> pravastatin glucuronide [periplasm]

896. Glucuronate transport in via proton symport pravastatin glucuronide, periplasmatic (PVSGLUCt2pp)
   H+ [periplasm] + pravastatin glucuronide [periplasm] -> H+ [cytosol] + pravastatin glucuronide [cytosol]

897. beta-glucuronidase reaction product export pravastatin, periplasmatic (PVStepp)
   pravastatin [cytosol] -> pravastatin [periplasm]

898. pravastatin diffusion extracellular to periplasm (PVStex)
   pravastatin [extracellular space] <-> pravastatin [periplasm]

899. Pyridoxamine diffusion extracellular to periplasm (PYDAMtex)
   Pyridoxamine [extracellular space] <-> Pyridoxamine [periplasm]

900. Pyridoxamine transport via ECF transporter, periplasmatic (PYDAMabcpp)
   ATP [cytosol] + H2O [cytosol] + Pyridoxamine [periplasm] -> ADP [cytosol] + H+ [cytosol] + phosphate [cytosol] + Pyridoxamine [cytosol]

901. Pyridoxine diffusion extracellular to periplasm (PYDXNtex)
   Pyridoxine [extracellular space] <-> Pyridoxine [periplasm]

902. Pyridoxine transport via ECF transporter, periplasmatic (PYDXNabcpp)
   ATP [cytosol] + H2O [cytosol] + Pyridoxine [periplasm] -> ADP [cytosol] + H+ [cytosol] + phosphate [cytosol] + Pyridoxine [cytosol]

903. Pyridoxal diffusion extracellular to periplasm (PYDXtex)
   Pyridoxal [extracellular space] <-> Pyridoxal [periplasm]

904. Pyridoxal transport via ECF transporter, periplasmatic (PYDXabcpp)
   ATP [cytosol] + H2O [cytosol] + Pyridoxal [periplasm] -> ADP [cytosol] + H+ [cytosol] + phosphate [cytosol] + Pyridoxal [cytosol]

905. Ubiquinone-8 diffusion extracellular to periplasm (Q8tex)
   Ubiquinone-8 [extracellular space] <-> Ubiquinone-8 [periplasm]

906. Lactam N-Glucuronide Of R406 diffusion extracellular to periplasm (R406_GLCtex)
   Lactam N-Glucuronide Of R406 [extracellular space] <-> Lactam N-Glucuronide Of R406 [periplasm]

907. Glucuronate transport in via proton symport Lactam N-Glucuronide Of R406, periplasmatic (R406_GLCt2pp)
   H+ [periplasm] + Lactam N-Glucuronide Of R406 [periplasm] -> H+ [cytosol] + Lactam N-Glucuronide Of R406 [cytosol]

908. beta-glucuronidase reaction product export R406, periplasmatic (R406tepp)
   R406 [cytosol] -> R406 [periplasm]

909. R406 diffusion extracellular to periplasm (R406tex)
   R406 [extracellular space] <-> R406 [periplasm]

910. Glucuronide R529 diffusion extracellular to periplasm (R529_GLCtex)
   Glucuronide R529 [extracellular space] <-> Glucuronide R529 [periplasm]

911. Glucuronate transport in via proton symport Glucuronide R529, periplasmatic (R529_GLCt2pp)
   H+ [periplasm] + Glucuronide R529 [periplasm] -> H+ [cytosol] + Glucuronide R529 [cytosol]

912. beta-glucuronidase reaction product export R529, periplasmatic (R529tepp)
   R529 [cytosol] -> R529 [periplasm]

913. R529 diffusion extracellular to periplasm (R529tex)
   R529 [extracellular space] <-> R529 [periplasm]

914. R788 (Fostamatinib) diffusion extracellular to periplasm (R788tex)
   R788 (Fostamatinib) [extracellular space] <-> R788 (Fostamatinib) [periplasm]

915. regorafenib-N-?î?Ö-glucuronide diffusion extracellular to periplasm (REGFNB_GLCtex)
   regorafenib-N-ß-glucuronide [extracellular space] <-> regorafenib-N-ß-glucuronide [periplasm]

916. Glucuronate transport in via proton symport regorafenib-glucuronide, periplasmatic (REGFNB_GLCt2pp)
   H+ [periplasm] + regorafenib-N-ß-glucuronide [periplasm] -> H+ [cytosol] + regorafenib-N-ß-glucuronide [cytosol]

917. beta-glucuronidase reaction product export regorafenib, periplasmatic (REGFNBtepp)
   Regorafenib [cytosol] -> Regorafenib [periplasm]

918. Regorafenib diffusion extracellular to periplasm (REGFNBtex)
   Regorafenib [extracellular space] <-> Regorafenib [periplasm]

919. Repaglinide Acyl-Beta-D-Glucuronide diffusion extracellular to periplasm (REP_GLCtex)
   Repaglinide Acyl-Beta-D-Glucuronide [extracellular space] <-> Repaglinide Acyl-Beta-D-Glucuronide [periplasm]

920. Glucuronate transport in via proton symport Repaglinide Acyl-Beta-D-Glucuronide, periplasmatic (REP_GLCt2pp)
   H+ [periplasm] + Repaglinide Acyl-Beta-D-Glucuronide [periplasm] -> H+ [cytosol] + Repaglinide Acyl-Beta-D-Glucuronide [cytosol]

921. beta-glucuronidase reaction product export Repaglinide, periplasmatic (REPtepp)
   Repaglinide [cytosol] -> Repaglinide [periplasm]

922. Repaglinide diffusion extracellular to periplasm (REPtex)
   Repaglinide [extracellular space] <-> Repaglinide [periplasm]

923. Riboflavin diffusion extracellular to periplasm (RIBFLVtex)
   Riboflavin [extracellular space] <-> Riboflavin [periplasm]

924. riboflavin transport in via proton symport reversible, periplasmatic (RIBFLVt2rpp)
   H+ [periplasm] + Riboflavin [periplasm] <-> H+ [cytosol] + Riboflavin [cytosol]

925. D-ribose diffusion extracellular to periplasm (RIB_Dtex)
   D-ribose [extracellular space] <-> D-ribose [periplasm]

926. D-ribose transport via ABC system, periplasmatic (RIBabcpp), EC 3.6.3.17
   ATP [cytosol] + H2O [cytosol] + D-ribose [periplasm] -> ADP [cytosol] + H+ [cytosol] + phosphate [cytosol] + D-ribose [cytosol]

927. D-ribose transport out via ABC system, periplasmatic (RIBABCtepp)
   ATP [cytosol] + H2O [cytosol] + D-ribose [cytosol] -> ADP [cytosol] + H+ [cytosol] + phosphate [cytosol] + D-ribose [periplasm]

928. L-Rhamnose diffusion extracellular to periplasm (RMNtex)
   L-Rhamnose [extracellular space] <-> L-Rhamnose [periplasm]

929. L-rhamnose transport via proton symport, periplasmatic (RMNt2pp)
   H+ [periplasm] + L-Rhamnose [periplasm] <-> H+ [cytosol] + L-Rhamnose [cytosol]

930. SKF 104557 Carbamyl Glucuronide diffusion extracellular to periplasm (RPN_104557_CB_GLCtex)
   SKF 104557 Carbamyl Glucuronide [extracellular space] <-> SKF 104557 Carbamyl Glucuronide [periplasm]

931. Glucuronate transport in via proton symport SKF 104557 Carbamyl Glucuronide, periplasmatic (RPN_104557_CB_GLCt2pp)
   H+ [periplasm] + SKF 104557 Carbamyl Glucuronide [periplasm] -> H+ [cytosol] + SKF 104557 Carbamyl Glucuronide [cytosol]

932. beta-glucuronidase reaction product export SKF 104557  (N-Despropyl Ropinirole), periplasmatic (RPN_104557tepp)
   SKF 104557 (N-Despropyl Ropinirole) [cytosol] -> SKF 104557 (N-Despropyl Ropinirole) [periplasm]

933. SKF 104557  (N-Despropyl Ropinirole) diffusion extracellular to periplasm (RPN_104557tex)
   SKF 104557 (N-Despropyl Ropinirole) [extracellular space] <-> SKF 104557 (N-Despropyl Ropinirole) [periplasm]

934. SKF 96990 Glucuronide diffusion extracellular to periplasm (RPN_96990_GLCtex)
   SKF 96990 Glucuronide [extracellular space] <-> SKF 96990 Glucuronide [periplasm]

935. Glucuronate transport in via proton symport SKF 96990 Glucuronide, periplasmatic (RPN_96990_GLCt2pp)
   H+ [periplasm] + SKF 96990 Glucuronide [periplasm] -> H+ [cytosol] + SKF 96990 Glucuronide [cytosol]

936. beta-glucuronidase reaction product export SKF 96990, periplasmatic (RPN_96990tepp)
   SKF 96990 [cytosol] -> SKF 96990 [periplasm]

937. SKF 96990 diffusion extracellular to periplasm (RPN_96990tex)
   SKF 96990 [extracellular space] <-> SKF 96990 [periplasm]

938. SKF 89124 Glucuronide diffusion extracellular to periplasm (RPN_OH_GLCtex)
   SKF 89124 Glucuronide [extracellular space] <-> SKF 89124 Glucuronide [periplasm]

939. Glucuronate transport in via proton symport SKF 89124 Glucuronide, periplasmatic (RPN_OH_GLCt2pp)
   H+ [periplasm] + SKF 89124 Glucuronide [periplasm] -> H+ [cytosol] + SKF 89124 Glucuronide [cytosol]

940. beta-glucuronidase reaction product export Hydroxy Ropinirole, periplasmatic (RPN_OHtepp)
   Hydroxy Ropinirole [cytosol] -> Hydroxy Ropinirole [periplasm]

941. Hydroxy Ropinirole diffusion extracellular to periplasm (RPN_OHtex)
   Hydroxy Ropinirole [extracellular space] <-> Hydroxy Ropinirole [periplasm]

942. rosuvastatin-glucuronide diffusion extracellular to periplasm (RSVGLUCtex)
   rosuvastatin-glucuronide [extracellular space] <-> rosuvastatin-glucuronide [periplasm]

943. Glucuronate transport in via proton symport rosuvastatin-glucuronide, periplasmatic (RSVGLUCt2pp)
   H+ [periplasm] + rosuvastatin-glucuronide [periplasm] -> H+ [cytosol] + rosuvastatin-glucuronide [cytosol]

944. beta-glucuronidase reaction product export rosuvastatin, periplasmatic (RSVtepp)
   rosuvastatin [cytosol] -> rosuvastatin [periplasm]

945. rosuvastatin diffusion extracellular to periplasm (RSVtex)
   rosuvastatin [extracellular space] <-> rosuvastatin [periplasm]

946. R-6-Hydroxywarfarin Glucuronate diffusion extracellular to periplasm (R_6OH_WARF_GLCtex)
   R-6-Hydroxywarfarin Glucuronate [extracellular space] <-> R-6-Hydroxywarfarin Glucuronate [periplasm]

947. Glucuronate transport in via proton symport R-6-Hydroxywarfarin Glucuronate, periplasmatic (R_6OH_WARF_GLCt2pp)
   R-6-Hydroxywarfarin Glucuronate [periplasm] + H+ [periplasm] -> R-6-Hydroxywarfarin Glucuronate [cytosol] + H+ [cytosol]

948. beta-glucuronidase reaction product export R-6-Hydroxywarfarin, periplasmatic (R_6OH_WARFtepp)
   R-6-Hydroxywarfarin [cytosol] -> R-6-Hydroxywarfarin [periplasm]

949. R-6-Hydroxywarfarin diffusion extracellular to periplasm (R_6OH_WARFtex)
   R-6-Hydroxywarfarin [extracellular space] <-> R-6-Hydroxywarfarin [periplasm]

950. R-7-Hydroxy Warfarin Glucuronate diffusion extracellular to periplasm (R_7OH_WARF_GLCtex)
   R-7-Hydroxy Warfarin Glucuronate [extracellular space] <-> R-7-Hydroxy Warfarin Glucuronate [periplasm]

951. Glucuronate transport in via proton symport R-7-Hydroxy Warfarin Glucuronate, periplasmatic (R_7OH_WARF_GLCt2pp)
   R-7-Hydroxy Warfarin Glucuronate [periplasm] + H+ [periplasm] -> R-7-Hydroxy Warfarin Glucuronate [cytosol] + H+ [cytosol]

952. beta-glucuronidase reaction product export R-7-Hydroxywarfarin, periplasmatic (R_7OH_WARFtepp)
   R-7-Hydroxywarfarin [cytosol] -> R-7-Hydroxywarfarin [periplasm]

953. R-7-Hydroxywarfarin diffusion extracellular to periplasm (R_7OH_WARFtex)
   R-7-Hydroxywarfarin [extracellular space] <-> R-7-Hydroxywarfarin [periplasm]

954. R-8-Hydroxywarfarin Glucuronate diffusion extracellular to periplasm (R_8OH_WARF_GLCtex)
   R-8-Hydroxywarfarin Glucuronate [extracellular space] <-> R-8-Hydroxywarfarin Glucuronate [periplasm]

955. Glucuronate transport in via proton symport R-8-Hydroxywarfarin Glucuronate, periplasmatic (R_8OH_WARF_GLCt2pp)
   R-8-Hydroxywarfarin Glucuronate [periplasm] + H+ [periplasm] -> R-8-Hydroxywarfarin Glucuronate [cytosol] + H+ [cytosol]

956. beta-glucuronidase reaction product export R-8-Hydroxywarfarin, periplasmatic (R_8OH_WARFtepp)
   R-8-Hydroxywarfarin [cytosol] -> R-8-Hydroxywarfarin [periplasm]

957. R-8-Hydroxywarfarin diffusion extracellular to periplasm (R_8OH_WARFtex)
   R-8-Hydroxywarfarin [extracellular space] <-> R-8-Hydroxywarfarin [periplasm]

958. Salicin diffusion extracellular to periplasm (SALCNtex)
   Salicin [extracellular space] <-> Salicin [periplasm]

959. salicin transport via PEP:Pyr PTS, periplasmatic (SALCptspp)
   Phosphoenolpyruvate [cytosol] + Salicin [periplasm] -> Pyruvate [cytosol] + Salicin 6-phosphate [cytosol]

960. D-glucitol diffusion extracellular to periplasm (SBT_Dtex)
   D-glucitol [extracellular space] <-> D-glucitol [periplasm]

961. D sorbitol transport via PEPPyr PTS, periplasmatic (SBTptspp)
   Phosphoenolpyruvate [cytosol] + D-glucitol [periplasm] -> Pyruvate [cytosol] + D-Sorbitol 6-phosphate [cytosol]

962. beta-glucuronidase reaction product export Sb-611855 (Intermediate Of M3), periplasmatic (SB_611855tepp)
   Sb-611855 (Intermediate Of M3) [cytosol] -> Sb-611855 (Intermediate Of M3) [periplasm]

963. Sb-611855 (Intermediate Of M3) diffusion extracellular to periplasm (SB_611855tex)
   Sb-611855 (Intermediate Of M3) [extracellular space] <-> Sb-611855 (Intermediate Of M3) [periplasm]

964. beta-glucuronidase reaction product export Sb_Y (Intermediate Of M4), periplasmatic (SB_Ytepp)
   Sb_Y (Intermediate Of M4) [cytosol] -> Sb_Y (Intermediate Of M4) [periplasm]

965. Sb_Y (Intermediate Of M4) diffusion extracellular to periplasm (SB_Ytex)
   Sb_Y (Intermediate Of M4) [extracellular space] <-> Sb_Y (Intermediate Of M4) [periplasm]

966. SCH 488128 diffusion extracellular to periplasm (SCH_488128tex)
   SCH 488128 [extracellular space] <-> SCH 488128 [periplasm]